One subsystem of AGORA2 Campylobacter jejuni subsp jejuni ICDCCJ07001, a genome-scale metabolic model of Campylobacter jejuni subsp jejuni ICDCCJ07001, version 2.01: 8 reactions and 7 genes.

- Flavin adenine dinucleotide oxidized + D-gluconate → 2-Dehydro-D-gluconate + Flavin adenine dinucleotide reduced in the cytosol. gluconate 2-dehydrogenase (acceptor) (EC 1.1.99.3), encoded by ICDCCJ07001_RS01985. MetaNetX MNXR82947.
- Sedoheptulose 1,7-bisphosphate ⇌ Dihydroxyacetone phosphate + D-Erythrose 4-phosphate in the cytosol. Sedoheptulose 1,7-bisphosphate D-glyceraldehyde-3-phosphate-lyase (EC 4.1.2.13), encoded by ICDCCJ07001_RS02880. MetaNetX MNXR2186.
- Glyceraldehyde 3-phosphate + Sedoheptulose 7-phosphate ⇌ D-Erythrose 4-phosphate + D-Fructose 6-phosphate in the cytosol. Transaldolase (EC 2.2.1.2), encoded by 757425.3.336_41.peg. KEGG R01827; MetaNetX MNXR104715.
- D-Erythrose 4-phosphate + D-xylulose 5-phosphate(2-) ⇌ D-Fructose 6-phosphate + Glyceraldehyde 3-phosphate in the cytosol. Transketolase (EC 2.2.1.1), encoded by 757425.3.1816_42.peg. KEGG R01830; MetaNetX MNXR104869.
- alpha-D-Ribose 5-phosphate + D-xylulose 5-phosphate(2-) ⇌ Glyceraldehyde 3-phosphate + Sedoheptulose 7-phosphate in the cytosol. Transketolase (EC 2.2.1.1), encoded by 757425.3.1816_42.peg. MetaNetX MNXR104868.
- ATP + alpha-D-Ribose 5-phosphate ⇌ AMP + proton + 5-Phospho-alpha-D-ribose 1-diphosphate in the cytosol. Phosphoribosylpyrophosphate Synthetase (EC 2.7.6.1), encoded by ICDCCJ07001_RS04655. MetaNetX MNXR103215.
- alpha-D-Ribose 5-phosphate ⇌ D-ribulose 5-phosphate(2-) in the cytosol. Ribose-5-Phosphate Isomerase (EC 5.3.1.6), encoded by 757425.3.1041_40.peg. MetaNetX MNXR104084.
- D-ribulose 5-phosphate(2-) ⇌ D-xylulose 5-phosphate(2-) in the cytosol. Ribulose 5-Phosphate 3-Epimerase (EC 5.1.3.1), encoded by ICDCCJ07001_RS02185. KEGG R01529; MetaNetX MNXR104083.

Subsystem: Pentose phosphate pathway